One subsystem of Model Exported from COBRA Toolbox (CarolinSchulte/Rlv3481-lifestyles), a genome-scale metabolic model of an organism or community that the file does not name: 9 reactions and 10 genes.

1. aspartate kinase, EC 2.7.2.4
   ATP + L-Aspartate => ADP + 4-Phospho-L-aspartate  (cytosol_0)
   Genes: RL_RS22100
   Note: Gene required for growth in minimal media

2. aspartate-semialdehyde dehydrogenase, EC 1.2.1.11
   NADPH + H+ + 4-Phospho-L-aspartate => NADP + Phosphate + L-Aspartate4-semialdehyde  (cytosol_0)
   Genes: RL_RS24260
   Note: Gene required for growth in complete media

3. dihydrodipicolinate synthase, EC 4.2.1.52
   Pyruvate + L-Aspartate4-semialdehyde => 2 H2O + H+ + Dihydrodipicolinate  (cytosol_0)
   Genes: RL_RS07805 and RL_RS26375
   Note: Genes required for growth on minimal media

4. dihydrodipicolinate reductase, EC 1.3.1.26
   NADPH + H+ + Dihydrodipicolinate => NADP + tetrahydrodipicolinate  (cytosol_0)
   Genes: RL_RS00950
   Note: Gene required for growth in minimal media

5. 2-3-4-5-tetrahydropyridine-2-carboxylate N-succinyltransferase, EC 2.3.1.117
   H2O + Succinyl-CoA + tetrahydrodipicolinate => CoA + N-Succinyl-L-2-amino-6-oxopimelate  (cytosol_0)
   Genes: RL_RS02275
   Note: Gene required for growth in minimal media

6. N-Succinyl-L-2,6-diaminoheptanedioate:2-ocoglytarate, EC 2.6.1.17
   L-Glutamate + N-Succinyl-L-2-amino-6-oxopimelate => 2-Oxoglutarate + N-Succinyl-L-2,6-diaminopimelate  (cytosol_0)
   Genes: RL_RS02885
   Note: Gene required for growth in minimal media

7. succinyl-diaminopimelate desuccinylase, EC 3.5.1.18
   H2O + N-Succinyl-L-2,6-diaminopimelate => Succinate + LL-2,6-Diaminopimelate  (cytosol_0)
   Genes: RL_RS02270
   Note: Gene required for growth in minimal media

8. diaminopimelate epimerase, EC 5.1.1.7
   LL-2,6-Diaminopimelate => meso-2,6-Diaminopimelate  (cytosol_0)
   Genes: RL_RS23415
   Note: Gene required for growth in minimal media

9. diaminopimelate decarboxylase (DAP decarboxylate), EC 4.1.1.20
   H+ + meso-2,6-Diaminopimelate => CO2 + L-Lysine  (cytosol_0)
   Genes: RL_RS22305
   Note: Gene required for growth in minimal media

Genes: RL_RS22305, RL_RS22100, RL_RS24260, RL_RS07805, RL_RS26375, RL_RS02270, RL_RS23415, RL_RS00950, RL_RS02275, RL_RS02885

Subsystem: Lysine synthesis